One subsystem of 2015_09_22 (marichards/methanococcus), a genome-scale metabolic model of an organism or community that the file does not name: 9 reactions and 8 genes.

- 2-Oxoglutarate + N-Acetylornithine <-> L-Glutamate + 2-Acetamido-5-oxopentanoate in the cytosol. N2-Acetyl-L-ornithine:2-oxoglutarate aminotransferase (EC 2.6.1.11), encoded by mmp1101.
- Acetyl-CoA + L-Glutamate -> H+ + CoA + N-Acetyl-L-glutamate in the cytosol. Acetyl-CoA:L-glutamate N-acetyltransferase (EC 2.3.1.1), encoded by mmp0897.
- L-Glutamate + N-Acetylornithine <-> N-Acetyl-L-glutamate + Ornithine in the cytosol. N2-Acetyl-L-ornithine:L-glutamate N-acetyltransferase (EC 2.3.1.35), encoded by mmp0897.
- Carbamoylphosphate + Ornithine -> 2 H+ + Phosphate + Citrulline in the cytosol. Carbamoyl-phosphate:L-ornithine carbamoyltransferase (EC 2.1.3.3), encoded by mmp0553.
- ATP + L-Aspartate + Citrulline <-> L-Argininosuccinate + PPi + AMP in the cytosol. L-Citrulline:L-aspartate ligase (AMP-forming) (EC 6.3.4.5), encoded by mmp0073.
- L-Argininosuccinate <-> Fumarate + L-Arginine in the cytosol. N-(L-Argininosuccinate) arginie-lyase (EC 4.3.2.1), encoded by mmp0013.
- H2O + N-Acetylornithine <-> Acetate + Ornithine in the cytosol. N2-Acetyl-L-ornithine amidohydrolase (EC 3.5.1.14, 3.5.1.16), encoded by mmp1398.
- H+ + ATP + N-Acetyl-L-glutamate <-> ADP + n-acetylglutamyl-phosphate in the cytosol. ATP:N-acetyl-L-glutamate 5-phosphotransferase (EC 2.7.2.8), encoded by mmp0063.
- NADPH + n-acetylglutamyl-phosphate -> NADP + Phosphate + 2-Acetamido-5-oxopentanoate in the cytosol. N-Acetyl-L-glutamate-5-semialdehyde:NADP+ 5-oxidoreductase (EC 1.2.1.38), encoded by mmp0116.

Genes: mmp0013, mmp1101, mmp0073, mmp0897, mmp0116, mmp0553, mmp1398, mmp0063

Subsystem: Arginine Biosynthesis